# Cardiolipin Biosynthesis CL(a-13:0/i-21:0/i-21:0/i-17:0)[rac] (SMP0483668)

Organism: Homo sapiens
Category: Metabolite Pathway / Metabolic

## Description
Cardiolipin (CL) is an important component of the inner mitochondrial membrane where it constitutes about 20% of the total lipid composition. It is essential for the optimal function of numerous enzymes that are involved in mitochondrial energy metabolism (Wikipedia). Cardiolipin biosynthesis occurs mainly in the mitochondria, but there also exists an alternative synthesis route for CDP-diacylglycerol that takes place in the endoplasmic reticulum. This second route may supplement this pathway. All membrane-localized enzymes are coloured dark green in the image. First, dihydroxyacetone phosphate (or glycerone phosphate) from glycolysis is used by the cytosolic enzyme glycerol-3-phosphate dehydrogenase [NAD(+)] to synthesize sn-glycerol 3-phosphate. Second, the mitochondrial outer membrane enzyme glycerol-3-phosphate acyltransferase esterifies an acyl-group to the sn-1 position of sn-glycerol 3-phosphate to form 1-acyl-sn-glycerol 3-phosphate (lysophosphatidic acid or LPA). Third, the enzyme 1-acyl-sn-glycerol-3-phosphate acyltransferase converts LPA into phosphatidic acid (PA or 1,2-diacyl-sn-glycerol 3-phosphate) by esterifying an acyl-group to the sn-2 position of the glycerol backbone. PA is then transferred to the inner mitochondrial membrane to continue cardiolipin synthesis. Fourth, magnesium-dependent phosphatidate cytidylyltransferase catalyzes the conversion of PA into CDP-diacylglycerol. Fifth, CDP-diacylglycerol--glycerol-3-phosphate 3-phosphatidyltransferase synthesizes phosphatidylglycerophosphate (PGP). Sixth, phosphatidylglycerophosphatase and protein-tyrosine phosphatase dephosphorylates PGP to form phosphatidylglycerol (PG). Last, cardiolipin synthase catalyzes the synthesis of cardiolipin by transferring a phosphatidyl group from a second CDP-diacylglycerol to PG. It requires a divalent metal cation cofactor.

## References
PMID 16678169, PMID 21173190, PMID 22409430, PMID 18238778, PMID 24549054, PMID 7772607, PMID 14702039, PMID 17974005